C5-Branched dibasic acid metabolism - Thermus thermophilus SG0.5JP17-16
KEGG pathway tts00660
Organism: Thermus thermophilus SG0.5JP17-16 (Prokaryotes > Bacteria > Deinococcota > Thermus)
The steps and any description are KEGG's general ones. This genome's genes are matched to them by orthology.
Class: Metabolism > Carbohydrate metabolism

Isoleucine biosynthesis, pyruvate => 2-oxobutanoate (module M00535, partly present):
Step 1: Pyruvate => (R)-2-Methylmalate. Reaction R07399. No gene is listed for this step.
Step 2: (R)-2-Methylmalate <=> 2-Methylmaleate. (R)-2-Methylmalate <=> 2-Methylmaleate + H2O (R03896, EC 4.2.1.35). Catalysed by 3-isopropylmalate/(R)-2-methylmalate dehydratase large subunit: Ththe16_1244; 3-isopropylmalate/(R)-2-methylmalate dehydratase small subunit: Ththe16_1245.
Step 3: 2-Methylmaleate <=> D-erythro-3-Methylmalate. 2-Methylmaleate + H2O <=> D-erythro-3-Methylmalate (R03898, EC 4.2.1.35). Catalysed by 3-isopropylmalate/(R)-2-methylmalate dehydratase large subunit: Ththe16_1244; 3-isopropylmalate/(R)-2-methylmalate dehydratase small subunit: Ththe16_1245.
Step 4: D-erythro-3-Methylmalate <=> 2-Oxobutanoate. 2-Oxobutanoate + CO2 + NADH + H+ <=> D-erythro-3-Methylmalate + NAD+ (R00994, EC 1.1.1.85). Catalysed by 3-isopropylmalate dehydrogenase: Ththe16_1246.

Further reactions:
* Pyruvate => (S)-2-Acetolactate. (S)-2-Acetolactate + CO2 <=> 2 Pyruvate (R00226, EC 2.2.1.6). Catalysed by acetolactate synthase I/II/III large subunit: Ththe16_1227; acetolactate synthase I/III small subunit: Ththe16_1226.
* Itaconate <=> Itaconyl-CoA. ATP + Itaconate + CoA <=> ADP + Orthophosphate + Itaconyl-CoA (R02404, EC 6.2.1.5). Catalysed by succinyl-CoA synthetase alpha subunit: Ththe16_0536; succinyl-CoA synthetase beta subunit: Ththe16_0537.
